ABC transporters - Burkholderia plantarii PG1
KEGG pathway bgp02010
Organism: Burkholderia plantarii PG1 (Prokaryotes > Bacteria > Betaproteobacteria > Burkholderia)
Projected from a reference pathway through KEGG orthologs, so not all of it need apply to this organism.
Class: Environmental Information Processing > Membrane transport

The ATP-binding cassette (ABC) transporters form one of the largest known protein families, and are widespread in bacteria, archaea, and eukaryotes. They couple ATP hydrolysis to active transport of a wide variety of substrates such as ions, sugars, lipids, sterols, peptides, proteins, and drugs. The structure of a prokaryotic ABC transporter usually consists of three components; typically two integral membrane proteins each having six transmembrane segments, two peripheral proteins that bind and hydrolyze ATP, and a periplasmic (or lipoprotein) substrate-binding protein. Many of the genes for the three components form operons as in fact observed in many bacterial and archaeal genomes. On the other hand, in a typical eukaryotic ABC transporter, the membrane spanning protein and the ATP-binding protein are fused, forming a multi-domain protein with the membrane-spanning domain (MSD) and the nucleotide-binding domain (NBD).

Interactions and regulation (reference wiring, genes placed by orthology)
* Key: -> activation, -| inhibition, => induced expression, =| repressed expression, --- binding, -+- dissociation, ..> indirect effect, -/- lost interaction, ... state change.
* Sulfate/Thiosulfate is linked to the complex of cysA + cysW + cysT + BGL_1c34330 [cysP] (relation type not given)
* Orthophosphate is linked to the complex of pstB + pstA + pstC + pstS (relation type not given)
* L-Lysine/L-Arginine/L-Ornithine is linked to the complex of argT1/argT2/BGL_2c28180 [argT] + BGL_1c10390 [hisQ]/BGL_1c29300 [hisQ] + BGL_1c10400 [hisM]/BGL_1c29310 [hisM] + BGL_1c10410 [hisP]/BGL_1c29320 [hisP] (relation type not given)
* L-Histidine is linked to the complex of BGL_1c10410 [hisP]/BGL_1c29320 [hisP] + BGL_1c10390 [hisQ]/BGL_1c29300 [hisQ] + BGL_1c10400 [hisM]/BGL_1c29310 [hisM] + BGL_1c29290 [hisJ] (relation type not given)
* Capsular polysaccharide is linked to the complex of BGL_1c06530 [kpsM] + wzt + wcbD (relation type not given)
* Lipopolysaccharide is linked to the complex of BGL_1c03490 [wzt]/BGL_2c14800 [wzt] + BGL_1c03500 [wzm]/BGL_2c14790 [wzm] (relation type not given)
* Taurine is linked to the complex of tauB + tauC + tauA (relation type not given)
* Alkanesulfonate is linked to the complex of ssuB group (ssuB, ssuB1, ssuB2, BGL_2c14490 [ssuB], BGL_2c16600 [ssuB]) + ssuC group (ssuC, ssuC1, ssuC2, BGL_2c14500 [ssuC], BGL_2c16580 [ssuC], BGL_2c16590 [ssuC]) + ssuA1 group (ssuA1, ssuA2, BGL_1c14960 [ssuA], BGL_1c31710 [ssuA], BGL_2c10340 [ssuA], BGL_2c10460 [ssuA], BGL_2c10470 [ssuA], BGL_2c14480 [ssuA], BGL_2c16570 [ssuA], BGL_2c17080 [ssuA], BGL_2c23840 [ssuA], BGL_2c28950 [ssuA]) (relation type not given)
* L-Glutamate/L-Aspartate is linked to the complex of gltL/BGL_2c24610 [gltL] + gltJ + gltK + gltI (relation type not given)
* Octopine/Nopaline is linked to the complex of nocP + occQ + occM + occT (relation type not given)
* Lipo-oligosaccharide is linked to the complex of nodi + nodJ (relation type not given)
* Spermidine/Putrescine is linked to the complex of BGL_2c22500 [potC] + BGL_2c22490 [potD] (relation type not given)
* Molybdate is linked to the complex of BGL_2c07240 [modC] + BGL_1c06960 [modA]/BGL_2c07250 [modA]/BGL_2c20970 [modA] (relation type not given)
* L-Cystine is linked to the complex of BGL_1c16570 [tcyB] + BGL_1c16580 [tcyA] (relation type not given)
* Lipoprotein is linked to the complex of lolD + lolC (relation type not given)
* Putrescine is linked to the complex of potI + potG + potF + potH (relation type not given)
* 2-Aminoethylphosphonate is linked to the complex of phnV + phnT + phnS + phnU (relation type not given)
* Lipopolysaccharide is linked to the complex of lptB + lptG + lptF (relation type not given)
* Maltose/Maltodextrin is linked to BGL_1c19420 [malK]/BGL_1c30890 [malK]/BGL_1c08250 [msmX] (relation type not given)
* Betaine/Choline/L-Proline is linked to the complex of proV + proW + opuAC group (opuAC, opuC, BGL_2c07790 [proX], BGL_2c07830 [proX]) (relation type not given)
* Betaine/Choline/L-Proline is linked to the complex of yehX/opuCA + yehW group (yehW, yehY, opuD1, opuD2) + osmF/opuBB (relation type not given)
* Galactose oligosaccharide/Cyclomaltodextrin/Maltodextrin is linked to BGL_1c19420 [malK]/BGL_1c30890 [malK]/BGL_1c08250 [msmX] (relation type not given)
* L-Valine/L-Leucine/L-Isoleucine is linked to the complex of braG/BGL_1c30020 [livF]/BGL_2c15590 [livF] + braF group (braF, BGL_1c18900 [livG], BGL_1c30030 [livG], BGL_2c15600 [livG]) + BGL_2c15610 [livH] group (BGL_2c15610 [livH], BGL_1c00590 [livM], BGL_1c18880 [livM], BGL_1c30040 [livM]) + BGL_1c00580 [livH] group (BGL_1c00580 [livH], BGL_1c18890 [livH], BGL_1c30050 [livH], BGL_2c15610 [livH]) + BGL_1c00570 [livK] group (BGL_1c00570 [livK], BGL_1c00790 [livK], BGL_1c01810 [livK], BGL_1c06570 [livK], BGL_1c18910 [livK], BGL_1c21090 [livK], BGL_2c03480 [livK], BGL_2c04700 [livK], BGL_2c06370 [livK], BGL_2c11830 [livK], BGL_2c15620 [livK], BGL_2c21280 [livK], BGL_2c25140 [livK]) (relation type not given)
* Melibiose/Raffinose/Isomaltotriose is linked to BGL_1c08250 [msmX] (relation type not given)
* Mannitol/D-Sorbitol is linked to the complex of BGL_1c19420 [malK]/BGL_1c30890 [malK]/BGL_1c08250 [msmX] + BGL_1c30910 [smoG] + BGL_1c30920 [smoF] + BGL_1c30930 [smoE] (relation type not given)
* D-Methionine is linked to the complex of metN + metI + metQ/BGL_1c33340 [metQ]/BGL_2c14450 [metQ] (relation type not given)
* Urea is linked to the complex of urtE1/urtE2/urtE + urtD1/urtD2/urtD + urtC1/urtC2/urtC + urtB1/urtB2/urtB + urtA1/urtA2/BGL_2c09790 [urtA] (relation type not given)
* Sucrose/Maltose/alpha,alpha-Trehalose is linked to BGL_1c08250 [msmX] (relation type not given)
* Dipeptide/Heme/5-Aminolevulinate is linked to the complex of dppF + dppD + dppC + dppB + dppA1/dppA2/BGL_1c29050 [dppA] (relation type not given)
* alpha,alpha-Trehalose/Maltose is linked to BGL_1c19420 [malK]/BGL_1c30890 [malK] (relation type not given)
* Cellobiose is linked to BGL_1c08250 [msmX] (relation type not given)
* alpha-1,5-L-Arabinobiose/alpha-1,5-L-Arabinotriose/alpha-1,5-L-Arabinotetraose is linked to BGL_1c08250 [msmX] (relation type not given)
* Chitobiose is linked to BGL_1c08250 [msmX] (relation type not given)
* Phospholipid is linked to the complex of BGL_1c03140 [mlaF]/BGL_1c33930 [mlaF] + BGL_1c03150 [mlaE]/BGL_1c33940 [mlaE] + BGL_1c03180 [mlaC]/BGL_2c29410 [mlaC] + BGL_1c03160 [mlaD]/BGL_1c33920 [mlaD] + BGL_1c03190 [mlaB] (relation type not given)
* Fe(III)hydroxamate is linked to the complex of BGL_2c16960 [fhuD] + BGL_2c16950 [fhuB] + BGL_2c16970 [fhuC] (relation type not given)
* D-Glucose/D-Mannose is linked to the complex of BGL_1c08250 [msmX] + BGL_1c08240 [gtsC] + BGL_1c08230 [gtsB] + BGL_1c08220 [gtsA] (relation type not given)
* L-Arabinose is linked to the complex of araG1/araG2 + araH1/araH2 + araF1/araF2 (relation type not given)
* D-Xylose is linked to the complex of xylG + xylH + xylF (relation type not given)
* AI-2/D-Ribose/D-Xylose is linked to the complex of rbsA group (rbsA, BGL_1c18200 [rbsA], BGL_2c24710 [rbsA], BGL_2c26720 [rbsA]) + rbsC group (rbsC, BGL_1c18210 [rbsC], BGL_2c24720 [rbsC], BGL_2c26730 [rbsC], BGL_2c26740 [rbsC]) + alsB group (alsB, rbsB, BGL_2c24730 [rbsB], BGL_2c26710 [rbsB]) (relation type not given)
* D-Galactofuranose is linked to the complex of BGL_1c23630 [ytfQ]/BGL_2c13300 [ytfQ] + BGL_1c23640 [ytfR]/BGL_2c13290 [ytfR] + BGL_1c23650 [ytfT] group (BGL_1c23650 [ytfT], BGL_1c23660 [ytfT], BGL_2c13270 [ytfT], BGL_2c13280 [ytfT]) (relation type not given)
* D-Rhamnose is linked to the complex of rhaT + rhaP2 + rhaP1 + rhaS (relation type not given)
* sn-Glycerol 3-phosphate is linked to the complex of ugpC + ugpE + ugpA + ugpB (relation type not given)

Genes
* BGL_1c34330: ABC-type sulfate transport system,periplasmic component [K02048]
* sbp (BGL_1c18140): sulfate-binding protein Sbp [K23163]
* cysT (BGL_1c18150): sulfate ABC transporter, inner membrane subunit CysT [K02046]
* cysW (BGL_1c18160): ulfate ABC transporter, inner membrane subunit CysW [K02047]
* cysA (BGL_1c18170): sulfate/thiosulfate import ATP-binding protein CysA [K02045; EC 7.3.2.3]
* tauA (BGL_1c33800): taurine-binding periplasmic protein TauA [K15551]
* tauC (BGL_1c33780): taurine transport system permease protein TauC [K15552]
* tauB (BGL_1c33790): taurine import ATP-binding protein TauB [K10831; EC 7.6.2.7]
* BGL_1c14960: ABC nitrate/sulfonate/bicarbonate transporter, periplasmic ligand binding protein [K15553]
* BGL_1c31710: ABC nitrate/sulfonate/bicarbonatefamilytransporter, periplasmic ligand binding protein [K15553]
* ssuA1 (BGL_2c01430): putative aliphatic sulfonates-binding protein SsuA [K15553]
* BGL_2c10340: ABC-type nitrate/sulfonate/bicarbonate transport system, periplasmic component [K15553]
* BGL_2c10460: putative phosphorous compounds metabolism-like protein [K15553]
* BGL_2c10470: ABC transporter, substrate binding protein, aliphatic sulfonates family [K15553]
* BGL_2c14480: ABC transporter, substrate binding protein [K15553]
* BGL_2c16570: hypothetical protein [K15553]
* BGL_2c17080: periplasmic ligand-binding protein of ABC transporter, SsuA family [K15553]
* BGL_2c23840: hypothetical protein [K15553]
* ssuA2 (BGL_2c23880): aliphatic sulfonates transport substrate binding protein SsuA [K15553]
* BGL_2c28950: putative ABC nitrate/sulfonate/bicarbonate family transporter, periplasmic ligand binding protein [K15553]
* ssuC (BGL_1c16680): putative aliphatic sulfonates transport permease protein SsuC [K15554]
* ssuC1 (BGL_2c01420): putative aliphatic sulfonates transport permease protein SsuC [K15554]
* BGL_2c14500: ABC transporter, permease protein [K15554]
* BGL_2c16580: ABC transporter, inner membrane protein [K15554]
* BGL_2c16590: ABC transporter, inner membrane protein [K15554]
* ssuC2 (BGL_2c23850): putative aliphatic sulfonates transport permease protein SsuC [K15554]
* ssuB (BGL_1c16690): aliphatic sulfonates transport ATP-binding protein SsuB [K15555; EC 7.6.2.14]
* ssuB1 (BGL_2c01410): aliphatic sulfonates transport ATP-binding protein SsuB [K15555; EC 7.6.2.14]
* BGL_2c14490: ABC transporter, ATP-binding protein [K15555; EC 7.6.2.14]
* BGL_2c16600: putative ABC transporter, ATP-binding protein [K15555; EC 7.6.2.14]
* ssuB2 (BGL_2c23860): aliphatic sulfonates transport ATP-binding protein SsuB [K15555; EC 7.6.2.14]
* BGL_1c06960: extracellular solute-binding protein, family 1 [K02020]
* BGL_2c07250: ABC transporter, substrate binding protein [K02020]
* BGL_2c20970: putative transport protein [K02020]
* BGL_2c07240: ABC transporter, ATP-binding protein [K02017, K02018; EC 7.3.2.5]
* BGL_2c22490: spermidine/putrescine ABC transporter periplasmic spermidine/putrescine-binding protein [K11069]
* BGL_2c22500: spermidine/putrescine ABC transporter permease protein [K11070, K11071]
* potF (BGL_1c21620): putrescine-binding periplasmic protein PotF [K11073]
* potI (BGL_1c21590): putrescine transport system permease protein PotI [K11074]
* potH (BGL_1c21600): putrescine transport system permease protein PotH [K11075]
* potG (BGL_1c21610): putrescine transport ATP-binding protein PotG [K11076; EC 7.6.2.16]
* phnS (BGL_2c04820): 2-aminoethylphosphonate ABC transport, periplasmic substrate-binding protein PhnS [K11081]
* phnV (BGL_2c04850): 2-aminoethylphosphonate ABC transport, membrane protein PhnV [K11082]
* phnU (BGL_2c04840): 2-aminoethylphosphonate ABC transport, permease protein PhnU [K11083]
* phnT (BGL_2c04830): 2-aminoethylphosphonate ABC transport, ATP-binding protein PhnT [K11084]
* opuAC (BGL_2c05740): glycine betaine/L-proline ABC transport, periplasmic binding protein OpuAC [K02002]
* opuC (BGL_2c07720): ABC transporter glycine/betaine binding protein OpuC [K02002]
* BGL_2c07790: choline ABC transporter, periplasmic binding protein [K02002]
* BGL_2c07830: choline ABC transporter, periplasmic binding protein [K02002]
* proW (BGL_2c05720): glycine-betaine binding ABC transporter permease protein ProW [K02001]
* proV (BGL_2c05710): glycine betaine/L-proline transport ATP-binding subunit ProV [K02000; EC 7.6.2.9]
* osmF (BGL_1c18650): putative osmoprotectant uptake system substrate-binding protein OsmF [K05845]
* opuBB (BGL_2c22930): glycine betaine/L-proline ABC transporter periplasmic ligand binding protein OpuBB [K05845]
* yehW (BGL_1c18620): putative osmoprotectant uptake system permease protein yehW [K05846]
* yehY (BGL_1c18640): putative osmoprotectant uptake system permease protein yehY [K05846]
* opuD1 (BGL_2c22920): glycine betaine/L-proline ABC transporter permease protein OpuD [K05846]
* opuD2 (BGL_2c22940): glycine betaine/L-proline ABC transporter permease protein OpuD [K05846]
* yehX (BGL_1c18630): putative osmoprotectant uptake system ATP-binding protein yehX [K05847; EC 7.6.2.9]
* opuCA (BGL_2c22910): glycine betaine/L-proline ABC transporter ATPase subunit OpuCA [K05847; EC 7.6.2.9]
* BGL_1c19420: ABC transporter-like protein [K10111; EC 7.5.2.-]
* BGL_1c30890: ABC transporter, carbohydrate uptake transporter-1 (CUT1) family, ATP-binding protein [K10111; EC 7.5.2.-]
* BGL_1c08250: ABC transporter, ATP-binding protein [K10112; EC 7.5.2.-]
* BGL_1c30930: ABC transporter, substrate binding protein [K10227]
* BGL_1c30920: ABC transporter, inner membrane protein [K10228]
* BGL_1c30910: ABC transporter, permease protein [K10229]
* BGL_1c03180: toluene tolerance family protein [K07323]
* BGL_2c29410: toluene tolerance family protein [K07323]
* BGL_1c03160: hypothetical protein [K02067]
* BGL_1c33920: ABC transporter, substrate binding protein [K02067]
* BGL_1c03150: ABC transporter, permease protein [K02066]
* BGL_1c33940: ABC transporter, permease protein [K02066]
* BGL_1c03190: hypothetical protein [K07122]
* BGL_1c03140: ABC transporter, ATP-binding protein [K02065]
* BGL_1c33930: ABC transporter, ATP-binding protein [K02065]
* BGL_1c08220: extracellular solute-binding protein, family 1 [K17315]
* BGL_1c08230: ABC transporter, inner membrane protein [K17316]
* BGL_1c08240: ABC transporter, inner membrane protein [K17317]
* alsB (BGL_1c18190): D-allose-binding periplasmic protein AlsB [K10439]
* rbsB (BGL_2c23150): D-ribose-binding protein RbsB [K10439]
* BGL_2c24730: putative periplasmic binding protein/LacI transcriptional regulator domain protein [K10439]
* BGL_2c26710: putative carbohydrate ABC transporter, periplasmic sugar-binding protein [K10439]
* BGL_1c18210: ABC transporter, permease protein [K10440]
* rbsC (BGL_2c23140): ribose transport system permease protein RbsC [K10440]
* BGL_2c24720: putative inner-membrane translocator family [K10440]
* BGL_2c26730: putative bacterial inner-membrane translocator family protein, permease component [K10440]
* BGL_2c26740: putative bacterial inner-membrane translocator family protein, permease component [K10440]
* BGL_1c18200: ABC-type sugar transport system, ATPase component [K10441; EC 7.5.2.7]
* rbsA (BGL_2c23130): ribose import ATP-binding protein RbsA 1 [K10441; EC 7.5.2.7]
* BGL_2c24710: monosaccharide-transporting ATPase [K10441; EC 7.5.2.7]
* BGL_2c26720: putative sugar ABC transporter, ATP-binding component [K10441; EC 7.5.2.7]
* araF1 (BGL_1c05050): arabinose-binding periplasmic protein AraF [K10537]
* araF2 (BGL_1c19690): arabinose-binding periplasmic protein AraF [K10537]
* araH1 (BGL_1c05070): arabinose transport system, permease protein AraH [K10538]
* araH2 (BGL_1c19670): arabinose transport system permease protein AraH [K10538]
* araG1 (BGL_1c05060): arabinose transport system, ATP-binding protein AraG [K10539; EC 7.5.2.12]
* araG2 (BGL_1c19680): arabinose transport system, ATP-binding protein AraG [K10539; EC 7.5.2.12]
* BGL_1c23630: ABC sugar transporter, periplasmic ligand binding protein [K23508]
* BGL_2c13300: periplasmic binding protein/LacI transcriptionalregulator [K23508]
* BGL_1c23650: ABC sugar transporter, inner membrane protein [K23509]
* BGL_1c23660: ABC sugar transporter, inner membrane protein [K23509]
* BGL_2c13270: inner-membrane translocator [K23509]
* BGL_2c13280: inner-membrane translocator [K23509]
* BGL_1c23640: ABC sugar transporter, ATPase protein [K10820; EC 7.5.2.9]
* BGL_2c13290: ABC-type sugar transport system, ATPase component [K10820; EC 7.5.2.9]
* xylF (BGL_1c15120): xylose ABC transporter, periplasmicsubstrate-binding protein XylF [K10543]
* xylH (BGL_1c15140): xylose ABC transporter, permease protein XylH [K10544]
* xylG (BGL_1c15130): xylose ABC transporter, ATP-binding protein XylG [K10545; EC 7.5.2.10]
* rhaS (BGL_2c07020): rhamnose transport system substrate-binding protein RhaS [K10559]
* rhaP1 (BGL_2c07000): ribose transport system permease protein RhaP [K10560]
* rhaP2 (BGL_2c07010): ribose transport system permease protein RhaP [K10561]
* rhaT (BGL_2c06990): ribose import ATP-binding protein RhaT [K10562; EC 7.5.2.-]
* ugpB (BGL_1c03000): glycerol-3-phosphate transporter, periplasmic binding protein UgpB [K05813]
* ugpA (BGL_1c03010): binding-protein-dependent transportsystems inner membrane component UgpA [K05814]
* ugpE (BGL_1c03020): glycerol-3-phosphate transporter, permease protein UgpE [K05815]
* ugpC (BGL_1c03030): glycerol-3-phosphate transporter, ATP-binding subunit [K05816; EC 7.6.2.10]
* pstS (BGL_1c12380): phosphate-binding protein PstS [K02040]
* pstC (BGL_1c12390): phosphate transport system permease protein PstC [K02037]
* pstA (BGL_1c12400): phosphate transport system permease protein PstA [K02038]
* pstB (BGL_1c12410): phosphate import ATP-binding protein PstB [K02036; EC 7.3.2.1]
* argT1 (BGL_1c00810): lysine-arginine-ornithine-binding periplasmic protein ArgT [K10013]
* argT2 (BGL_1c10490): lysine-arginine-ornithine-binding periplasmic protein ArgT [K10013]
* BGL_2c28180: putative lysine-arginine-ornithine-binding periplasmic protein [K10013]
* BGL_1c10400: ABC polar amino acid transporter, inner membrane protein [K10015]
* BGL_1c29310: ABC amino acid transporter, inner membrane protein [K10015]
* BGL_1c10390: ABC polar amino acid transporter, inner membrane protein [K10016]
* BGL_1c29300: amino acid ABC transporter, permease protein [K10016]
* BGL_1c10410: ABC polar amino acid transporter, ATPase protein [K10017; EC 7.4.2.1]
* BGL_1c29320: amino acid ABC transporter, ATP-binding protein [K10017; EC 7.4.2.1]
* BGL_1c29290: cationic amino acid ABC transporter,periplasmicbinding protein [K10014]
* gltI (BGL_1c05460): glutamate/aspartate periplasmic binding protein GltI [K10001]
* gltK (BGL_1c05480): polar amino acid ABC transporter, inner membrane subunit [K10002]
* gltJ (BGL_1c05470): glutamate/aspartate ABC transporter, permease protein GltJ [K10003]
* gltL (BGL_1c05490): glutamate/aspartate ABC transporter, ATP-binding protein GltL [K10004; EC 7.4.2.1]
* BGL_2c24610: glutamate/glutamine ABC transporter ATP-binding protein [K10004; EC 7.4.2.1]
* occT (BGL_1c20040): octopine-binding periplasmic protein OccT [K10018]
* occM (BGL_1c20020): octopine transport system permease protein OccM [K10019]
* occQ (BGL_1c20030): octopine transport system permease protein OccQ [K10020]
* nocP (BGL_1c20010): nopaline permease ATP-binding protein NocP [K10021; EC 7.4.2.1]
* BGL_1c16580: ABC transporter, extracellular solute-binding protein, family 3 [K02424]
* BGL_1c16570: amino acid ABC transporter, permease protein [K10009]
* BGL_1c00570: ABC transporter, substrate binding protein [K01999]
* BGL_1c00790: putative periplasmic substrate-binding protein [K01999]
* BGL_1c01810: putative periplasmic substrate-binding protein [K01999]
* BGL_1c06570: putative periplasmic substrate-binding protein [K01999]
* BGL_1c18910: ABC transporter-like protein [K01999]
* BGL_1c21090: putative periplasmic substrate-binding protein [K01999]
* BGL_2c03480: putative extracellular ligand-binding receptor domain protein [K01999]
* BGL_2c04700: putative periplasmic amino acid binding transport protein [K01999]
* BGL_2c06370: Leu/Ile/Val-binding protein-like protein [K01999]
* BGL_2c11830: putative periplasmic substrate-binding protein [K01999]
* BGL_2c15620: putative ABC branched chain amino acid family transporter, periplasmic ligand binding protein [K01999]
* BGL_2c21280: putative periplasmic substrate-binding protein [K01999]
* BGL_2c25140: putative periplasmic substrate-binding protein [K01999]
* BGL_1c00580: branched-chain amino acid ABC transporter, permease protein [K01997]
* BGL_1c18890: ABC transporter, permease protein [K01997]
* BGL_1c30050: ABC branched-chain amino acid family transporter, inner membrane protein [K01997]
* BGL_2c15610: branched-chain amino acid transport, permease component [K01997, K01998]
* BGL_1c00590: branched-chain amino acid ABC transporter, permease protein [K01998]
* BGL_1c18880: ABC transporter, inner membrane protein [K01998]
* BGL_1c30040: inner-membrane translocator [K01998]
* braF (BGL_1c00550): high-affinity branched-chain amino acid ABC transporter, ATP-binding protein BraF [K01995]
* BGL_1c18900: ABC transporter-like protein [K01995]
* BGL_1c30030: branched-chain amino acid ABC transporter, ATP-binding protein [K01995]
* BGL_2c15600: putative ABC transporter, ATP-binding protein [K01995]
* braG (BGL_1c00560): high-affinity branched-chain amino acid ABC transporter, ATP-binding protein BraG [K01996]
* BGL_1c30020: ABC transporter-like protein [K01996]
* BGL_2c15590: putative ABC transporter, ATP-binding protein [K01996]
* metQ (BGL_1c09290): D-methionine ABC transporter, periplasmic D-methionine-binding protein MetQ [K02073]
* BGL_1c33340: lipoprotein, YaeC family protein [K02073]
* BGL_2c14450: putative NLPA lipoprotein [K02073]
* metQ (BGL_2c28200): D-methionine ABC transporter, periplasmic D-methionine-binding protein MetQ [K02073]
* metI (BGL_1c09280): D-methionine ABC transporter, permease protein MetI [K02072]
* metN (BGL_1c09270): D-methionine ABC transporter, ATP-binding protein MetN [K02071]
* urtA1 (BGL_1c07520): urea ABC transporter, urea binding protein UrtA [K11959]
* urtA2 (BGL_1c25580): urea ABC transporter, urea binding protein UrtA [K11959]
* BGL_2c09790: hypothetical protein [K11959]
* urtB1 (BGL_1c07510): urea ABC transporter, permease protein UrtB [K11960]
* urtB2 (BGL_1c25570): urea ABC transporter, permease protein UrtB [K11960]
* urtB (BGL_2c09780): urea ABC transporter, permease protein UrtB [K11960]
* urtC1 (BGL_1c07500): urea ABC transporter, permease protein UrtC [K11961]
* urtC2 (BGL_1c25560): urea ABC transporter, permease protein UrtC [K11961]
* urtC (BGL_2c09770): urea ABC transporter, permease protein UrtC [K11961]
* urtD1 (BGL_1c07490): urea ABC transporter, ATP-binding protein UrtD [K11962]
* urtD2 (BGL_1c25550): urea ABC transporter, ATP-binding protein UrtD [K11962]
* urtD (BGL_2c09760): urea ABC transporter, ATP-binding protein UrtD [K11962]
* urtE1 (BGL_1c07480): urea ABC transporter, ATP-binding protein UrtE [K11963]
* urtE2 (BGL_1c25540): urea ABC transporter, ATP-binding protein UrtE [K11963]
* urtE (BGL_2c09750): urea ABC transporter, ATP-binding protein UrtE [K11963]
* BGL_1c29050: putative periplasmic substrate-binding protein [K12368]
* dppA1 (BGL_1c34160): periplasmic dipeptide transport protein DppA [K12368]
* dppA2 (BGL_1c35200): periplasmic dipeptide transport protein DppA [K12368]
* dppB (BGL_1c35190): dipeptide transport system permease protein DppB [K12369]
* dppC (BGL_1c35180): dipeptide transport system permease protein DppC [K12370]
* dppD (BGL_1c35170): dipeptide transport ATP-binding protein DppD [K12371]
* dppF (BGL_1c35160): dipeptide transport ATP-binding protein DppF [K12372]
* BGL_1c25130: ABC transporter, substrate binding protein, family 5 [K13893]
* BGL_2c29210: putative ABC-type oligopeptide transport system, periplasmic component [K13893]
* BGL_1c25120: ABC transporter, permease protein [K13894]
* BGL_2c29200: putative ABC transporter permease, inner membrane component [K13894]
* BGL_1c25110: ABC transporter, inner membrane protein [K13895]
* BGL_2c29190: putative ABC transporter permease, inner membrane component [K13895]
* BGL_1c25100: ABC transporter, ATP-binding protein [K13896]
* BGL_2c29180: putative ABC transporter, ATPase subunit [K13896]
* BGL_2c16960: ABC transporter, substrate binding protein [K23227]
* BGL_2c16950: ABC transporter, permease, FecCD family [K23228]
* BGL_2c16970: ABC transporter, ATP-binding protein [K10829; EC 7.2.2.16]
* wcbD (BGL_1c06430): capsular polysaccharide exportinner-membrane protein WcbD [K10107]
* BGL_1c06530: putative capsular polysaccharide export ABC transporter, transmembrane protein [K09688]
* wzt (BGL_1c06420): putative ATP-binding ABC transportercapsular polysaccharide export protein Wzt [K09689; EC 7.6.2.12]
* BGL_1c03500: ABC-2 type transporter [K09690]
* BGL_2c14790: polysaccharide ABC transporter, permease protein [K09690]
* BGL_1c03490: ABC transporter, ATP-binding protein [K09691; EC 7.5.2.14]
* BGL_2c14800: polysaccharide ABC transporter, ATP-binding protein [K09691; EC 7.5.2.14]
* nodJ (BGL_1c18080): nodulation protein J [K09694]
* nodi (BGL_1c18090): nod factor export ATP-binding protein I [K09695]
* lolC (BGL_1c26140): lipoprotein-releasing system transmembrane protein LolC [K09808]
* lolD (BGL_1c26130): lipoprotein-releasing system ATP-binding protein LolD [K09810; EC 7.6.2.-]
* lptF (BGL_1c29850): lipopolysaccharide export system permease protein LptF [K07091]
* lptG (BGL_1c29860): lipopolysaccharide export system permease protein LptG [K11720]
* lptB (BGL_1c32890): lipopolysaccharide transport periplasmic protein LptB [K06861; EC 7.5.2.5]
* BGL_2c15990: putative ABC transporter protein, ATP-binding protein [K14698; EC 7.-.-.-]
* BGL_2c15980: putative ABC transporter protein, ATP-binding protein [K14699; EC 7.-.-.-]
* msbA (BGL_1c28360): lipid A export ATP-binding/permease protein MsbA [K11085; EC 7.5.2.6]
* BGL_1c20700: type I secretion system ATP-binding component, HlyB family [K11004]
* BGL_1c32280: ABC transporter-like protein [K24821]
* BGL_2c05230: RND efflux transporter, ATP-binding/permease protein [K05685; EC 7.6.2.-]
* etsB (BGL_2c19500): macrolide transporter ATP-binding/permease protein EtsB [K05685; EC 7.6.2.-]
* BGL_2c16710: cyclic peptide transporter [K06160]
* BGL_1c03090: transporter ATP-binding membrane protein [K02471]
* BGL_2c05160: ABC transporter, ATP-binding protein [K02471]

Compounds on the reference map, across all species
Orthophosphate; L-Glutamate; D-Glucose; Heme; Manganese; Glycine; Zinc cation; L-Alanine; L-Lysine; L-Aspartate; Glutathione; Sulfate; L-Arginine; L-Glutamine; L-Serine; Copper; L-Ornithine; L-Phenylalanine; Urea; Nitrite; Sucrose; sn-Glycerol 3-phosphate; D-Fructose; Oligopeptide; Dipeptide; Choline; Glycerol; Biotin; D-Ribose; L-Leucine; Putrescine; L-Histidine; myo-Inositol; N-Acetyl-D-glucosamine; L-Proline; L-Amino acid; D-Mannose; Cobalt ion; D-Xylose; L-Valine; Cellobiose; L-Threonine; Maltose; Adenosine; Lactose; Nitrate; Taurine; Riboflavin; L-Arabinose; HCO3-; Nickel; Inosine; Uridine; Spermidine; Thiosulfate; Deoxyguanosine; D-Galacturonate; Lipopolysaccharide; Thiamine; Xylitol; Guanosine; Mannitol; L-Isoleucine; 5-Aminolevulinate; Pectate; Cytidine; Carnitine; L-Cystine; Raffinose; Erythritol; Deoxyuridine; Deoxyadenosine; Betaine; D-Sorbitol; D-Methionine; Phospholipid; Deoxycytidine; Choline sulfate; Cyclomaltodextrin; alpha,alpha-Trehalose; Orthophosphoric monoester; Hydroxyproline; Inositol 1-phosphate; 4-Trimethylammoniobutanoate; 4-Amino-5-hydroxymethyl-2-methylpyrimidine; Sodium cation; Cyanate; D-Allose; Phthalate; Xylobiose; Bacitracin; Chitobiose; Nopaline; D-Rhamnose; Xanthosine; Lipoprotein; Maltotriose; Maltodextrin; Oleandomycin; Isomaltotriose; Digalacturonate; 2-Aminoethylphosphonate; Galactose oligosaccharide; Methyl beta-D-galactoside; (E)-4-(Trimethylammonio)but-2-enoate; Octopine; Ciprofloxacin; Melibiose; Deoxyinosine; Vitamin B12; Fe(III)hydroxamate; Fe(III)dicitrate; Fe-enterobactin; Molybdate; Norfloxacin; Capsular polysaccharide; Lipo-oligosaccharide; Teichoic acid; Hemine; Sparfloxacin; Moxifloxacin; Polymyxin B; Colistin sulfate; Fe2+; Fe3+; Alkanesulfonate; Coelichelin; AI-2; Mannopine; Nickel(2+); N-Formyl-4-amino-5-aminomethyl-2-methylpyrimidine; alpha-1,5-L-Arabinobiose; alpha-1,5-L-Arabinotriose; alpha-1,5-L-Arabinotetraose; Aldotetraouronic acid; Tungstate; D-Galactofuranose; S-Methyl-L-cysteine; Maltotetraose
